Pathway: Lipopolysaccharide biosynthesis - Cupriavidus sp. DF5525
KEGG pathway cupd00540
Organism: Cupriavidus sp. DF5525 (Prokaryotes > Bacteria > Betaproteobacteria > Cupriavidus)
The steps and any description are KEGG's general ones. This genome's genes are matched to them by orthology.
Only part of this genome's gene assignments is listed here.
Class: Metabolism > Glycan biosynthesis and metabolism

Lipopolysaccharide (LPS) is the major component of the outer membrane of Gram-negative bacteria consisting of three domains: a hydrophobic anchor called lipid A, a non-repeating core oligosaccharide (OS) and a repetitive glycan polymer called O-antigen or O-polysaccharide (O-PS). The enzymes for the biosynthesis of lipid A are well conserved among Gram-negative bacterial species. The core OS connecting lipid A with O-antigen is divided into inner and outer parts. Five core types, K-12 and R1-R4, are identified in Escherichia coli, with the common inner part composed of Kdo (ketodeoxyoctulosonic acid) and Hep (heptose) residues and the outer part made of various sugar residues. O-antigen is the most variable part used for serotyping of pathogenic Escherichia coli, where about 170 types are known. All three domains are involved in toxicity, pathogenicity, antimicrobial resistance and other activities.

KDO2-lipid A biosynthesis, Raetz pathway, LpxL-LpxM type (module M00060, partly present):
Step 1: UDP-N-acetyl-alpha-D-glucosamine => UDP-3-O-(3-hydroxytetradecanoyl)-N-acetylglucosamine. (3R)-3-Hydroxytetradecanoyl-[acyl-carrier protein] + UDP-N-acetyl-alpha-D-glucosamine <=> Acyl-carrier protein + UDP-3-O-(3-hydroxytetradecanoyl)-N-acetylglucosamine (R04567, EC 2.3.1.129). Catalysed by UDP-N-acetylglucosamine acyltransferase: lpxA (ABNX08_011290).
Step 2: UDP-3-O-(3-hydroxytetradecanoyl)-N-acetylglucosamine => UDP-3-O-(3-hydroxytetradecanoyl)-D-glucosamine. UDP-3-O-(3-hydroxytetradecanoyl)-N-acetylglucosamine + H2O <=> UDP-3-O-(3-hydroxytetradecanoyl)-D-glucosamine + Acetate (R04587, EC 3.5.1.108). Catalysed by UDP-3-O-[3-hydroxymyristoyl] N-acetylglucosamine deacetylase: lpxC (ABNX08_018825).
Step 3: UDP-3-O-(3-hydroxytetradecanoyl)-D-glucosamine => UDP-2,3-bis(3-hydroxytetradecanoyl)glucosamine. Reaction R04550.
Step 4: UDP-2,3-bis(3-hydroxytetradecanoyl)glucosamine => Lipid X. Reaction R04549.
Step 5: UDP-2,3-bis(3-hydroxytetradecanoyl)glucosamine + Lipid X => Lipid A disaccharide. UDP-2,3-bis(3-hydroxytetradecanoyl)glucosamine + Lipid X <=> UDP + Lipid A disaccharide (R04606, EC 2.4.1.182). Catalysed by lipid-A-disaccharide synthase: lpxB (ABNX08_011285).
Step 6: Lipid A disaccharide => 2,3,2'3'-Tetrakis(3-hydroxytetradecanoyl)-D-glucosaminyl-1,6-beta-D-glucosamine 1,4'-bisphosphate. ATP + Lipid A disaccharide <=> ADP + 2,3,2'3'-Tetrakis(3-hydroxytetradecanoyl)-D-glucosaminyl-1,6-beta-D-glucosamine 1,4'-bisphosphate (R04657, EC 2.7.1.130). Catalysed by tetraacyldisaccharide 4'-kinase: lpxK (ABNX08_003005).
Step 7: 2,3,2'3'-Tetrakis(3-hydroxytetradecanoyl)-D-glucosaminyl-1,6-beta-D-glucosamine 1,4'-bisphosphate => 3-Deoxy-D-manno-octulosonyl-lipid IV(A). 2,3,2'3'-Tetrakis(3-hydroxytetradecanoyl)-D-glucosaminyl-1,6-beta-D-glucosamine 1,4'-bisphosphate + CMP-3-deoxy-D-manno-octulosonate <=> 3-Deoxy-D-manno-octulosonyl-lipid IV(A) + CMP (R04658, EC 2.4.99.12). Catalysed by 3-deoxy-D-manno-octulosonic-acid transferase: waaA (ABNX08_017050).
Step 8: 3-Deoxy-D-manno-octulosonyl-lipid IV(A) => KDO2-lipid IVA. 3-Deoxy-D-manno-octulosonyl-lipid IV(A) + CMP-3-deoxy-D-manno-octulosonate <=> KDO2-lipid IVA + CMP (R05074, EC 2.4.99.13). Catalysed by 3-deoxy-D-manno-octulosonic-acid transferase: waaA.
Step 9: KDO2-lipid IVA => Lauroyl-KDO2-lipid IV(A). Reaction R05146.
Step 10: Lauroyl-KDO2-lipid IV(A) => KDO2-lipid A. Reaction R05075.

Further reactions:
- 3-Deoxy-D-manno-octulosonyl-lipid IV(A) + CMP-3-deoxy-D-manno-octulosonate <=> Di[3-deoxy-D-manno-octulosonyl]-lipid IV(A) + CMP (R06285, EC 2.4.99.13). Catalysed by 3-deoxy-D-manno-octulosonic-acid transferase: waaA.
